AGORA2 Salmonella enterica subsp enterica serovar Montevideo str IA 2010008286: Aminosugar metabolism
Organism: Salmonella enterica subsp enterica serovar Montevideo str IA 2010008286
15 reactions and 13 genes.

1. N-Acetylglucosamine Kinase, EC 2.7.1.59
   N-acetyl-D-glucosamine + ATP -> N-acetyl-D-glucosamine 6-phosphate(2-) + ADP + proton  (cytosol)
   Rhea 17420; KEGG R01201; MetaNetX MNXR95249

2. N-Acetylglucosamine-6-Phosphate Deacetylase, EC 3.5.1.25
   N-acetyl-D-glucosamine 6-phosphate(2-) + Water -> Acetate + D-Glucosamine 6-phosphate  (cytosol)
   Genes: SEEM8286_RS34330
   Rhea 22939; KEGG R02059; MetaNetX MNXR95528

3. Glucosamine-6-Phosphate Deaminase, EC 3.5.99.6
   D-Glucosamine 6-phosphate + Water -> D-Fructose 6-phosphate + Ammonium  (cytosol)
   Genes: SEEM8286_RS34335
   Rhea 12175; KEGG R00765; MetaNetX MNXR99905

4. Glutamine-Fructose-6-Phosphate Transaminase, EC 2.6.1.16
   D-Fructose 6-phosphate + L-glutamine -> D-Glucosamine 6-phosphate + L-glutamate  (cytosol)
   Genes: 882868.3.403.peg
   MetaNetX MNXR100107

5. N-acetylmannosamine 6-phosphate epimerase, EC 5.1.3.9
   N-acetyl-D-mannosamine 6-phosphate(2-) <-> N-acetyl-D-glucosamine 6-phosphate(2-)  (cytosol)
   Genes: SEEM8286_RS39655 or SEEM8286_RS27115
   MetaNetX MNXR81674

6. N-Acetylneuraminate lyase, EC 4.1.3.3
   N-acetylneuraminate -> N-acetyl-D-mannosamine + Pyruvate  (cytosol)
   Genes: SEEM8286_RS27105
   Rhea 23299; KEGG R01811; MetaNetX MNXR95296

7. N-Acetyl-D-Mannosamine Kinase, EC 2.7.1.60
   N-acetyl-D-mannosamine + ATP -> N-acetyl-D-mannosamine 6-phosphate(2-) + ADP + proton  (cytosol)
   Genes: SEEM8286_RS27120
   Rhea 25256; KEGG R02705; MetaNetX MNXR95805

8. UDP-N-acetyl-D-glucosamine 2-epimerase (Hydrolysis), EC 3.2.1.183, 5.1.3.14, 5.1.3.7
   Water + UDP-N-acetyl-alpha-D-glucosamine(2-) <-> N-acetyl-D-mannosamine + proton + UDP  (cytosol)
   Genes: SEEM8286_RS37450
   KEGG R00414; MetaNetX MNXR105025

9. Hexokinase (D-Glucosamine:ATP), EC 2.7.1.1, 2.7.1.8
   ATP + D-Glucosamine -> ADP + D-Glucosamine 6-phosphate + proton  (cytosol)
   Rhea 10951; KEGG R01961; MetaNetX MNXR100613

10. UDP-N-Acetylglucosamine Diphosphorylase, EC 2.7.7.23
   N-Acetyl-D-glucosamine 1-phosphate + proton + UTP -> Diphosphate + UDP-N-acetyl-alpha-D-glucosamine(2-)  (cytosol)
   Genes: 882868.3.3063_5_4.peg
   MetaNetX MNXR105033

11. UDP-N-acetylglucosamine 2-epimerase, EC 5.1.3.14
   UDP-N-acetyl-alpha-D-glucosamine(2-) <-> UDP-N-acetyl-D-mannosamine  (cytosol)
   Genes: SEEM8286_RS37450
   MetaNetX MNXR55976

12. UDP-N-acetyl-D-mannosamine oxidoreductase, EC 1.1.1.336
   Water + 2 Nicotinamide adenine dinucleotide + UDP-N-acetyl-D-mannosamine -> 3 proton + 2 Nicotinamide adenine dinucleotide - reduced + UDP-N-acetyl-D-mannosaminouronate  (cytosol)
   Genes: SEEM8286_RS37455
   MetaNetX MNXR55975

13. UDP-N-Acetylglucosamine 4-Epimerase, EC 5.1.3.7
   UDP-N-acetyl-alpha-D-glucosamine(2-) <-> UDP-N-acetyl-D-galactosamine(2-)  (cytosol)
   Genes: SEEM8286_RS38390 or SEEM8286_RS38390
   MetaNetX MNXR55978

14. UDP-N-acetylglucosamine acyltransferase, EC 2.3.1.129
   (R)-3-Hydroxytetradecanoyl-[acyl-carrier protein] + UDP-N-acetyl-alpha-D-glucosamine(2-) <-> acyl carrier protein + UDP-3-O-(3-hydroxytetradecanoyl)-N-acetylglucosamine  (cytosol)
   Genes: SEEM8286_RS26725
   MetaNetX MNXR38095

15. UDP-N-acetylglucosamine 1-carboxyvinyltransferase (EC 2.5.1.7)
   Phosphoenolpyruvate + UDP-N-acetyl-alpha-D-glucosamine(2-) <-> hydrogenphosphate + UDP-N-acetyl-3-O-(1-carboxyvinyl)-D-glucosamine  (cytosol)
   Genes: SEEM8286_RS27265
   MetaNetX MNXR55980

Genes: SEEM8286_RS27105, SEEM8286_RS34330, SEEM8286_RS39655, SEEM8286_RS27115, SEEM8286_RS27120, SEEM8286_RS34335, 882868.3.403.peg, SEEM8286_RS37455, SEEM8286_RS37450, SEEM8286_RS38390, SEEM8286_RS26725, SEEM8286_RS27265, 882868.3.3063_5_4.peg